Pathway: Degradation of aromatic compounds - Sphingomonas donggukensis
KEGG pathway sdon01220
Organism: Sphingomonas donggukensis (Prokaryotes > Bacteria > Alphaproteobacteria > Sphingomonas)
Projected from a reference pathway through KEGG orthologs, so not all of it need apply to this organism.
Class: Pathway map

Microorganisms are known to be capable of degrading diverse chemical substances including man-made chemicals in the environment that are mostly aromatic compounds. This diagram illustrates combination patterns of reaction modules for biodegradation of aromatic compounds, consisting of three main types of ring dihydroxylation modules, followed by meta- or ortho-cleavage modules, together with an optional preprocessing module for converting methyl group to carboxyl group on the aromatic ring.

## Reactions
2-Hydroxy-2,4-pentadienoate => 4-Hydroxy-2-oxopentanoate. 2-Hydroxy-2,4-pentadienoate + H2O <=> 4-Hydroxy-2-oxopentanoate (R02601, EC 4.2.1.80). Catalysed by 2-keto-4-pentenoate hydratase: M9980_07695.
trans-Cinnamate => cis-3-(3-Carboxyethenyl)-3,5-cyclohexadiene-1,2-diol. trans-Cinnamate + Oxygen + NADH + H+ <=> cis-3-(3-Carboxyethenyl)-3,5-cyclohexadiene-1,2-diol + NAD+ (R06783, EC 1.14.12.19). Catalysed by 3-phenylpropionate/trans-cinnamate dioxygenase ferredoxin reductase component: M9980_13165.
2-Hydroxy-5-carboxymethylmuconate semialdehyde => 5-Carboxymethyl-2-hydroxymuconate. 2-Hydroxy-5-carboxymethylmuconate semialdehyde + NAD+ + H2O <=> 5-Carboxymethyl-2-hydroxymuconate + NADH + H+ (R04418, EC 1.1.1.312). Catalysed by 2-hydroxy-4-carboxymuconate semialdehyde hemiacetal dehydrogenase: M9980_11030.
2-Hydroxy-5-carboxymethylmuconate semialdehyde => 5-Carboxymethyl-2-hydroxymuconate. 2-Hydroxy-5-carboxymethylmuconate semialdehyde + NADP+ + H2O <=> 5-Carboxymethyl-2-hydroxymuconate + NADPH + H+ (R04419, EC 1.1.1.312). Catalysed by 2-hydroxy-4-carboxymuconate semialdehyde hemiacetal dehydrogenase: M9980_11030.
Phenylpropanoate => cis-3-(Carboxy-ethyl)-3,5-cyclo-hexadiene-1,2-diol. Phenylpropanoate + Oxygen + NADH + H+ <=> cis-3-(Carboxy-ethyl)-3,5-cyclo-hexadiene-1,2-diol + NAD+ (R06782, EC 1.14.12.19). Catalysed by 3-phenylpropionate/trans-cinnamate dioxygenase ferredoxin reductase component: M9980_13165.
1-Hydroxymethylnaphthalene => 1-Naphthaldehyde. 1-Hydroxymethylnaphthalene + NAD+ <=> 1-Naphthaldehyde + NADH + H+ (R06917, EC 1.1.1.1). Catalysed by S-(hydroxymethyl)glutathione dehydrogenase / alcohol dehydrogenase: M9980_04775, M9980_08725.
(2-Naphthyl)methanol => 2-Naphthaldehyde. (2-Naphthyl)methanol + NAD+ <=> 2-Naphthaldehyde + NADH + H+ (R06927, EC 1.1.1.1). Catalysed by S-(hydroxymethyl)glutathione dehydrogenase / alcohol dehydrogenase: M9980_04775, M9980_08725.
